A KEGG organism pathway
Organism: Arthrobacter sp. PAMC 25486 (Prokaryotes > Bacteria > Actinomycetota > Arthrobacter)
Derived from the reference map by orthology, which does not show that the pathway is active here.

Reaction sequence 1:
(1) Acetyl-CoA <=> Acetyl phosphate. Acetyl-CoA + Orthophosphate <=> CoA + Acetyl phosphate (R00230, EC 2.3.1.8). Catalysed by phosphate acetyltransferase: ART_2333.
(2) Acetyl phosphate <=> Acetate. ATP + Acetate <=> ADP + Acetyl phosphate (R00315, EC 2.7.2.1). Catalysed by acetate kinase: ART_2332.

Further reactions:
* L-Cysteate => Taurine. L-Cysteate <=> Taurine + CO2 (R01682, EC 4.1.1.15). Catalysed by glutamate decarboxylase: ART_1112.
* 2-Oxoglutarate + Taurine => L-Glutamate + Sulfoacetaldehyde. Taurine + 2-Oxoglutarate <=> Sulfoacetaldehyde + L-Glutamate (R01684, EC 2.6.1.55). Catalysed by taurine---2-oxoglutarate transaminase: ART_2401.
* L-Glutamate => 2-Oxoglutarate. L-Glutamate + NAD+ + H2O <=> 2-Oxoglutarate + Ammonia + NADH + H+ (R00243, EC 1.4.1.2). Catalysed by glutamate dehydrogenase: ART_1690.
* 3-Sulfino-L-alanine => Hypotaurine. 3-Sulfino-L-alanine <=> Hypotaurine + CO2 (R02466, EC 4.1.1.15). Catalysed by glutamate decarboxylase: ART_1112.

Name of this pathway: Taurine and hypotaurine metabolism - Arthrobacter sp. PAMC 25486
KEGG pathway arm00430
Class: Metabolism > Metabolism of other amino acids

Modules complete in this genome:
* Phosphate acetyltransferase-acetate kinase pathway, acetyl-CoA => acetate (M00579)
